Generic genome-scale metabolic model of Homo sapiens (vttresearch/Comp2GPR): Fatty Acid Degradation
Organism: Homo sapiens
15 reactions and 20 genes.
The model file names no subsystems; reactions are grouped by the subsystem or pathway that their identifiers have in BiGG, VMH, KEGG or MetaCyc, so a group may be only a fragment of its pathway.

1. Lauroyl-CoA hydrolase, EC 3.1.2.2
   H2O + lauroyl-CoA → CoA + H+ + lauric acid  (cytosol)
   Genes: ACOT1 or ACOT7 or BAAT or ACOT13

2. Stearoyl-CoA hydrolase, EC 3.1.2.2
   H2O + stearoyl-CoA → CoA + H+ + stearate  (cytosol)
   Genes: ACOT1 or ACOT7 or BAAT or ACOT13 or THEM4
   Evidence: PMID 10092594, 9153233, 16103133, 16940157, 16103133, 16940157, 10578051, 16103133, 16940157, 16103133, 16940157, 16103133, 16940157, 16940157

3. palmitoyl-CoA hydrolase, EC 3.1.2.2
   H2O + stearoyl-CoA ⇌ CoA + H+ + stearate  (peroxisome)
   Genes: ACOT8 or BAAT or ACOT4
   Evidence: PMID 10092594, 10578051, 16103133, 16940157, 9153233

4. palmitoyl-CoA:L-carnitine O-palmitoyltransferase, EC 2.3.1.21
   CoA + malonyl-carnitine ⇌ L-carnitine + malonyl-CoA  (cytosol)
   Genes: CPT1A or CPT1C or CPT1B
   Evidence: PMID 1735445, 1988962, 2355017, 6361812, 7892212

5. palmitoyl-CoA:L-carnitine O-palmitoyltransferase, EC 2.3.1.7
   CoA + malonyl-carnitine ⇌ L-carnitine + malonyl-CoA  (mitochondria)
   Genes: CRAT or CPT2
   Evidence: PMID 1735445, 1988962, 2355017, 6361812, 7892212

6. palmitoyl-CoA:L-carnitine O-palmitoyltransferase, EC 2.3.1.7
   CoA + malonyl-carnitine ⇌ L-carnitine + malonyl-CoA  (endoplasmic reticulum)
   Genes: CRAT
   Evidence: PMID 1735445, 1988962, 2355017, 6361812, 7892212

7. palmitoyl-CoA:L-carnitine O-palmitoyltransferase, EC 2.3.1.7
   CoA + L-palmitoylcarnitine ⇌ L-carnitine + palmitoyl-CoA  (endoplasmic reticulum)
   Genes: CRAT
   Evidence: PMID 1735445, 1988962, 2355017, 6361812, 7892212, 7711730

8. palmitoyl-CoA:L-carnitine O-palmitoyltransferase, EC 2.3.1.7
   CoA + palmitoleoyl-carnitine ⇌ L-carnitine + palmitoleoyl-CoA  (endoplasmic reticulum)
   Genes: CRAT
   Evidence: PMID 1735445, 1988962, 2355017, 6361812, 7892212

9. palmitoyl-CoA:L-carnitine O-palmitoyltransferase, EC 2.3.1.7
   CoA + linoleic-carnitine ⇌ L-carnitine + linoleoyl-CoA  (endoplasmic reticulum)
   Genes: CRAT

10. palmitoyl-CoA:L-carnitine O-palmitoyltransferase, EC 2.3.1.7
   arachidonyl-carnitine + CoA ⇌ arachidonyl-CoA + L-carnitine  (endoplasmic reticulum)
   Genes: CRAT

11. palmitoyl-CoA:L-carnitine O-palmitoyltransferase, EC 2.3.1.21
   CoA + malonyl-carnitine ⇌ L-carnitine + malonyl-CoA  (peroxisome)
   Genes: CPT1A or CPT1C or CPT1B
   Evidence: PMID 1735445, 1988962, 2355017, 6361812, 7892212

12. Octanoyl-CoA hydrolase, EC 3.1.2.2
   H2O + octanoyl-CoA → CoA + H+ + octanoic acid  (cytosol)
   Genes: ACOT7

13. Decanoyl-CoA hydrolase, EC 3.1.2.2
   decanoyl-CoA + H2O → CoA + decanoic acid + H+  (cytosol)
   Genes: ACOT7

14. long-chain-fatty-acid-CoA ligase (myristic acid), EC 6.2.1.3
   ATP + CoA + myristic acid → AMP + myristoyl-CoA + PPi  (cytosol)
   Genes: ACSL4 or ACSBG1 or ACSL3 or ACSBG2 or SLC27A2 or ACSL1 or ACSL6 or ACSL5

15. Myristoyl-CoA hydrolase, EC 3.1.2.2
   H2O + myristoyl-CoA → CoA + H+ + myristic acid  (cytosol)
   Genes: ACOT1 or ACOT7 or BAAT or ACOT13 or THEM4

Genes: ACOT1, ACOT7, BAAT, ACOT13, ACSL4, ACSBG1, ACSL3, ACSBG2, SLC27A2, ACSL1, ACSL6, ACSL5, THEM4, ACOT8, ACOT4, CPT1A, CPT1C, CPT1B, CRAT, CPT2